Model Exported from COBRA Toolbox (CarolinSchulte/bacteroid-metabolism): genome-scale metabolic model of an organism or community that the file does not name
File bacteroid_Ile_ECM.xml in the GitHub repository CarolinSchulte/bacteroid-metabolism.

The model has 246 reactions, 220 metabolites and 315 genes. Metabolites by compartment: cytosol_0 204, extracellular_0 16.

Subsystems (reactions, genes):
- Central carbon metabolism: 44, 51
- Tryptophan, tyrosine, phenylalanine metabolism: 21, 28
- Glycine, serine, threonine metabolism: 17, 17
- Valine, leucine, isoleucine metabolism: 17, 10
- Sink reactions: 17, 0
- Arginine and proline metabolism: 16, 18
- Transport reactions: 13, 25
- Histidine metabolism: 11, 12
- Other: 11, 16
- Methionine, cysteine, homoserine metabolism: 10, 11
- Lysine metabolism: 9, 11
- Demand reactions: 9, 0
- PHB metabolism: 6, 11
- Oxidative phosphorylation: 5, 36
- Purine metabolism: 5, 4
- Lipid metabolism - saturated fatty acids: 5, 15
- Co-factor metabolism: 4, 4
- Glutamine, glutamate, aspartate, asparagine, arginine, proline metabolism: 4, 5
- Polyphosphate: 4, 3
- GABA metabolism: 3, 6
- Glutathione metabolism: 3, 3
- Glycogen metabolism: 3, 6
- Lipid metabolism - glycerolipids: 2, 6
- Nitrogen fixation: 2, 16
- Lipid metabolism - unsaturated fatty acids: 2, 10
- Alanine metabolism: 1, 1
- myo-inositol catabolism: 1, 6
- Pyrimidine metabolism: 1, 2